Plant polysaccharide degradation in Escherichia coli KTE141
Subsystem of AGORA2 Escherichia coli KTE141, a genome-scale metabolic model of Escherichia coli KTE141, version 2.01. It holds 5 reactions and 4 genes.

- Apigenin 7-O-beta-D-glucoside + UDP-apiose ⇌ Apigenin 7-O-[beta-D-apiosyl-(1->2)-beta-D-glucoside] + H+ + UDP in the cytosol. UDP-apiose:apigenin 7-O-beta-D-glucoside 2-O-beta-D-apiofuranosyltransferase, encoded by A1YS_RS18765.
- L-arabinose + ATP ⇌ ADP + beta-L-Arabinose 1-phosphate in the cytosol. ATP:L-arabinose 1-phosphotransferase, encoded by A1YS_RS01205 or WP_000144110.1.
- H2O + Melibiose → D-Galactose + D-glucose in the cytosol. a-galactosidase (melibiose) (EC 3.2.1.22), encoded by A1YS_RS22080.
- H2O + Stachyose ⇌ D-Galactose + Raffinose in the cytosol. a-galactosidase (stachyose) (EC 3.2.1.22), encoded by A1YS_RS22080.
- H2O + Raffinose → D-Galactose + Sucrose in the cytosol. Raffinose galactohydrolase (EC 3.2.1.22), encoded by A1YS_RS22080.

Genes: A1YS_RS18765, A1YS_RS01205, WP_000144110.1, A1YS_RS22080